A KEGG organism pathway
Organism: Buchnera aphidicola JF98 (Acyrthosiphon pisum) (Prokaryotes > Bacteria > Enterobacteria > Buchnera)
Derived from the reference map by orthology, which does not show that the pathway is active here.

Interactions and regulation (reference wiring, genes placed by orthology):
- Lipoprotein is linked to the complex of CWU_01920 [lolD] + CWU_01915 [lolC_E_F] (relation type not given).
- Zinc cation is linked to the complex of CWU_02075 [znuC] + CWU_02070 [znuB] (relation type not given).

Genes:
- CWU_02070: high-affinity zinc uptake system membrane protein ZnuB [K09816]
- CWU_02075: high-affinity zinc uptake system ATP-binding protein ZnuC [K09817; EC 7.2.2.20]
- CWU_01915: LolCDE ABC lipoprotein transporter (YcfU) [K09808]
- CWU_01920: LolCDE ABC lipoprotein transporter (YcfV) [K09810; EC 7.6.2.-]

This pathway is ABC transporters - Buchnera aphidicola JF98 (Acyrthosiphon pisum).
KEGG pathway baw02010
Class: Environmental Information Processing > Membrane transport

The ATP-binding cassette (ABC) transporters form one of the largest known protein families, and are widespread in bacteria, archaea, and eukaryotes. They couple ATP hydrolysis to active transport of a wide variety of substrates such as ions, sugars, lipids, sterols, peptides, proteins, and drugs. The structure of a prokaryotic ABC transporter usually consists of three components; typically two integral membrane proteins each having six transmembrane segments, two peripheral proteins that bind and hydrolyze ATP, and a periplasmic (or lipoprotein) substrate-binding protein. Many of the genes for the three components form operons as in fact observed in many bacterial and archaeal genomes. On the other hand, in a typical eukaryotic ABC transporter, the membrane spanning protein and the ATP-binding protein are fused, forming a multi-domain protein with the membrane-spanning domain (MSD) and the nucleotide-binding domain (NBD).
